One subsystem of 1006543.3 (emmamglass/PATHGENN), a genome-scale metabolic model of Staphylococcus aureus subsp. aureus T0131: 20 reactions and 5 genes.
The model file names no subsystems; reactions are grouped by the subsystem or pathway that their identifiers have in BiGG, VMH, KEGG or MetaCyc, so a group may be only a fragment of its pathway.
The model names genes by KEGG entries, such as ene:ENT_01630. These are probably homologs, not this organism's own genes.

reaction | equation | compartment | EC | gene rule | PMID
Trichloroethanol:NAD+ oxidoreductase | Chloral hydrate + NADH + H+ <-> Trichloroethanol + H2O + NAD | cytosol | 1.1.1.1 | ene:ENT_01630 or reh:H16_B1699 or sah:SaurJH1_0643 | -
glutathione-S-transferase | 2,3-Epoxyaflatoxin B1 + GSH <-> Aflatoxin B1exo-8,9-epoxide-GSH | cytosol | 2.5.1.18 | abs:AZOBR_p1130155 or sas:SAS0873 | -
1,1-Dichloroethylene-Epoxide:Glutathione S-(Chloroepoxyethyl)Transferase [2-(S-Glutathionyl)Acetyl-Chloride-Forming] | 2,2-Dichlorooxirane + GSH <-> 2-(S-Glutathionyl)acetyl chloride + H+ + Cl- | cytosol | 2.5.1.18 | abs:AZOBR_p1130155 or sas:SAS0873 | -
Trichloroethene:Glutathione S-(1,2-Dichlorovinyl)Transferase | TCE + GSH <-> DCVG + H+ + Cl- | cytosol | 2.5.1.18 | abs:AZOBR_p1130155 or sas:SAS0873 | -
2-(S-Glutathionyl)Acetyl-Chloride:Glutathione 2-(S-Glutathionyl)Acetyltransferase | GSH + 2-(S-Glutathionyl)acetyl chloride <-> 2-(S-Glutathionyl)acetyl glutathione + H+ + Cl- | cytosol | 2.5.1.18 | abs:AZOBR_p1130155 or sas:SAS0873 | -
Chloroacetyl-Chloride:Glutathione S-Chloroacetyltransferase | Chloroacetyl chloride + GSH <-> S-(2-Chloroacetyl)glutathione + H+ + Cl- | cytosol | 2.5.1.18 | abs:AZOBR_p1130155 or sas:SAS0873 | -
1-Nitro-5-Hydroxy-6-Glutathionyl-5,6-Dihydronaphthalene Glutathione-Lyase (Epoxide-Forming) | 1-Nitronaphthalene-5,6-oxide + GSH <-> 1-Nitro-5-hydroxy-6-glutathionyl-5,6-dihydronaphthalene | cytosol | 2.5.1.18 | abs:AZOBR_p1130155 or sas:SAS0873 | -
1-Nitro-7-Hydroxy-8-Glutathionyl-7,8-Dihydronaphthalene Glutathione-Lyase (Epoxide-Forming) | 1-Nitronaphthalene-7,8-oxide + GSH <-> 1-Nitro-7-hydroxy-8-glutathionyl-7,8-dihydronaphthalene | cytosol | 2.5.1.18 | abs:AZOBR_p1130155 or sas:SAS0873 | -
2,3-Dihydro-2-S-Glutathionyl-3-Hydroxy Bromobenzene Glutathione-Lyase (Epoxide-Forming) | Bromobenzene-2,3-oxide + GSH <-> 2,3-Dihydro-2-S-glutathionyl-3-hydroxy bromobenzene | cytosol | 2.5.1.18 | abs:AZOBR_p1130155 or sas:SAS0873 | -
7,8-dihydro-7-hydroxy-8-S-glutathionyl-benzo[a]pyrene hydrolase | Benzo[a]pyrene-cis-7,8-dihydrodiol + GSH <-> 7,8-Dihydro-7-hydroxy-8-S-glutathionyl-benzo[a]pyrene + H2O | cytosol | 2.5.1.18 | abs:AZOBR_p1130155 or sas:SAS0873 | -
(1S)-Hydroxy-(2S)-Glutathionyl-1,2-Dihydronaphthalene Glutathione-Lyase (Epoxide-Forming) | (1S,2R)-Naphthalene epoxide + GSH <-> (1S)-Hydroxy-(2S)-glutathionyl-1,2-dihydronaphthalene | cytosol | 2.5.1.18 | abs:AZOBR_p1130155 or sas:SAS0873 | -
S-(2,2-Dichloro-1-Hydroxy)Ethyl-Glutathione 2,2-Dichloroacetaldehyde-Lyase (Glutathione-Forming) | 2,2-Dichloroacetaldehyde + GSH <-> S-(2,2-Dichloro-1-hydroxy)ethyl glutathione | cytosol | 2.5.1.18 | abs:AZOBR_p1130155 or sas:SAS0873 | -
4,5-Dihydro-4-Hydroxy-5-S-Glutathionyl-Benzo[A]Pyrene Glutathione-Lyase (Epoxide-Forming) | Benzo[a]pyrene-4,5-oxide + GSH <-> 4,5-Dihydro-4-hydroxy-5-S-glutathionyl-benzo[a]pyrene | cytosol | 2.5.1.18 | abs:AZOBR_p1130155 or sas:SAS0873 | -
2-Bromoacetaldehyde:Glutathione S-(Formylmethyl)Transferase | 2-Bromoacetaldehyde + GSH <-> HBr + S-(Formylmethyl)glutathione + H+ | cytosol | 2.5.1.18 | abs:AZOBR_p1130155 or sas:SAS0873 | -
1,2-Dibromoethane:Glutathione Ethylenetransferase | 1,2-Dibromoethane + GSH <-> Glutathione episulfonium ion + H+ + 2 HBr | cytosol | 2.5.1.18 | abs:AZOBR_p1130155 or sas:SAS0873 | -
(1R)-Glutathionyl-(2R)-Hydroxy-1,2-Dihydronaphthalene Glutathione-Lyase (Epoxide-Forming) | GSH + (1S,2R)-Naphthalene epoxide <-> (1R)-Glutathionyl-(2R)-hydroxy-1,2-dihydronaphthalene | cytosol | 2.5.1.18 | abs:AZOBR_p1130155 or sas:SAS0873 | -
3,4-Dihydro-3-Hydroxy-4-S-Glutathionyl Bromobenzene Glutathione-Lyase (Epoxide-Forming) | Bromobenzene-3,4-oxide + GSH <-> 3,4-Dihydro-3-hydroxy-4-S-glutathionyl bromobenzene | cytosol | 2.5.1.18 | abs:AZOBR_p1130155 or sas:SAS0873 | -
1-Nitro-5-Glutathionyl-6-Hydroxy-5,6-Dihydronaphthalene Glutathione-Lyase (Epoxide-Forming) | GSH + 1-Nitronaphthalene-5,6-oxide <-> 1-Nitro-5-glutathionyl-6-hydroxy-5,6-dihydronaphthalene | cytosol | 2.5.1.18 | abs:AZOBR_p1130155 or sas:SAS0873 | -
(1R)-Hydroxy-(2R)-Glutathionyl-1,2-Dihydronaphthalene Glutathione-Lyase (Epoxide-Forming) | (1R,2S)-Naphthalene epoxide + GSH <-> (1R)-Hydroxy-(2R)-glutathionyl-1,2-dihydronaphthalene | cytosol | 2.5.1.18 | abs:AZOBR_p1130155 or sas:SAS0873 | -
1-Nitro-7-Glutathionyl-8-Hydroxy-7,8-Dihydronaphthalene Glutathione-Lyase (Epoxide-Forming) | GSH + 1-Nitronaphthalene-7,8-oxide <-> 1-Nitro-7-glutathionyl-8-hydroxy-7,8-dihydronaphthalene | cytosol | 2.5.1.18 | abs:AZOBR_p1130155 or sas:SAS0873 | -

Subsystem: Metabolism of xenobiotics by cytochrome P450